A KEGG organism pathway
Organism: Ralstonia pseudosolanacearum RS 476 (Prokaryotes > Bacteria > Betaproteobacteria > Ralstonia)
Genes are placed on KEGG's reference pathway by orthology. The organism may not use every step.

Reaction sequence 1 (genes listed for only part of it)
(1) L-Glutamate => 4-Aminobutanoate. Reaction R00261. No gene is listed for this step.
(2) 4-Aminobutanoate <=> Succinate semialdehyde. 4-Aminobutanoate + 2-Oxoglutarate <=> Succinate semialdehyde + L-Glutamate (R01648, EC 2.6.1.19). Catalysed by 4-aminobutyrate aminotransferase: gabT (CDC45_00155).
(3) Succinate semialdehyde => Succinate. Succinate semialdehyde + NAD+ + H2O <=> Succinate + NADH + H+ (R00713, EC 1.2.1.16). Catalysed by succinate-semialdehyde dehydrogenase / glutarate-semialdehyde dehydrogenase: gabD (CDC45_00150), gabD (CDC45_25720). Alternatively: Succinate semialdehyde + NADP+ + H2O <=> Succinate + NADPH + H+ (R00714, EC 1.2.1.16, 1.2.1.79). Catalysed by succinate-semialdehyde dehydrogenase / glutarate-semialdehyde dehydrogenase: gabD.

Further reactions
  L-Glutamate <=> Ammonia + 2-Oxoglutarate. L-Glutamate + NAD+ + H2O <=> 2-Oxoglutarate + Ammonia + NADH + H+ (R00243, EC 1.4.1.3). Catalysed by glutamate dehydrogenase (NAD(P)+): CDC45_02460.
  L-Glutamate <=> Ammonia + 2-Oxoglutarate. L-Glutamate + NADP+ + H2O <=> 2-Oxoglutarate + Ammonia + NADPH + H+ (R00248, EC 1.4.1.13, 1.4.1.3). Catalysed by glutamate dehydrogenase (NAD(P)+): CDC45_02460; glutamate synthase (NADPH) large chain: CDC45_15120; glutamate synthase (NADPH) small chain: gltD (CDC45_15115).
  L-Glutamine + 2-Oxoglutarate => L-Glutamate. 2 L-Glutamate + NADP+ <=> L-Glutamine + 2-Oxoglutarate + NADPH + H+ (R00114, EC 1.4.1.13). Catalysed by glutamate synthase (NADPH) large chain: CDC45_15120; glutamate synthase (NADPH) small chain: gltD.
  L-Glutamate => L-Glutamine. ATP + L-Glutamate + Ammonia <=> ADP + Orthophosphate + L-Glutamine (R00253, EC 6.3.1.2). Catalysed by glutamine synthetase: glnA (CDC45_22045).
  L-Glutamine => Ammonia + L-Glutamate. L-Glutamine + H2O <=> L-Glutamate + Ammonia (R00256, EC 3.5.1.2, 6.3.5.5). Catalysed by glutaminase: CDC45_23355; carbamoyl-phosphate synthase large subunit: carB (CDC45_07805); carbamoyl-phosphate synthase small subunit: CDC45_07795.
  L-Glutamine => Carbamoyl phosphate. 2 ATP + L-Glutamine + HCO3- + H2O <=> 2 ADP + Orthophosphate + L-Glutamate + Carbamoyl phosphate (R00575, EC 6.3.5.5). Catalysed by carbamoyl-phosphate synthase large subunit: carB; carbamoyl-phosphate synthase small subunit: CDC45_07795.
  L-Glutamine => D-Glucosamine 6-phosphate. L-Glutamine + D-Fructose 6-phosphate <=> L-Glutamate + D-Glucosamine 6-phosphate (R00768, EC 2.6.1.16). Catalysed by glutamine---fructose-6-phosphate transaminase (isomerizing): glmS (CDC45_00900).
  L-Glutamine => 5-Phosphoribosylamine. 5-Phosphoribosylamine + Diphosphate + L-Glutamate <=> L-Glutamine + 5-Phospho-alpha-D-ribose 1-diphosphate + H2O (R01072, EC 2.4.2.14). Catalysed by amidophosphoribosyltransferase: CDC45_10110.
  (S)-1-Pyrroline-5-carboxylate <=> L-Glutamate. (S)-1-Pyrroline-5-carboxylate + NAD+ + 2 H2O <=> L-Glutamate + NADH + H+ (R00707, EC 1.2.1.88). Catalysed by RHH-type transcriptional regulator, proline utilization regulon repressor / proline dehydrogenase / delta 1-pyrroline-5-carboxylate dehydrogenase: putA (CDC45_16885).
  (S)-1-Pyrroline-5-carboxylate <=> L-Glutamate. (S)-1-Pyrroline-5-carboxylate + NADP+ + 2 H2O <=> L-Glutamate + NADPH + H+ (R00708, EC 1.2.1.88). Catalysed by RHH-type transcriptional regulator, proline utilization regulon repressor / proline dehydrogenase / delta 1-pyrroline-5-carboxylate dehydrogenase: putA.
  L-Alanine <=> Pyruvate. L-Alanine + 2-Oxoglutarate <=> Pyruvate + L-Glutamate (R00258, EC 2.6.1.2). Catalysed by alanine-synthesizing transaminase: CDC45_06835.
  L-Aspartate <=> Oxaloacetate. L-Aspartate + 2-Oxoglutarate <=> Oxaloacetate + L-Glutamate (R00355, EC 2.6.1.1). Catalysed by aspartate aminotransferase: CDC45_22335, CDC45_23815, CDC45_05625.
  L-Aspartate => Oxaloacetate. L-Aspartate + H2O + Oxygen <=> Oxaloacetate + Ammonia + Hydrogen peroxide (R00357, EC 1.4.3.16). Catalysed by L-aspartate oxidase: nadB (CDC45_23960), CDC45_12460.
  L-Asparagine => L-Aspartate. L-Asparagine + H2O <=> L-Aspartate + Ammonia (R00485, EC 3.5.1.1). Catalysed by L-asparaginase: CDC45_06735; L-asparaginase / beta-aspartyl-peptidase: CDC45_07095.
  L-Aspartate <=> D-Aspartate (R00491, EC 5.1.1.13). Catalysed by aspartate racemase: CDC45_01100.
  L-Aspartate => N6-(1,2-Dicarboxyethyl)-AMP. GTP + IMP + L-Aspartate <=> GDP + Orthophosphate + N6-(1,2-Dicarboxyethyl)-AMP (R01135, EC 6.3.4.4). Catalysed by adenylosuccinate synthase: CDC45_06320.
  N6-(1,2-Dicarboxyethyl)-AMP => Fumarate. N6-(1,2-Dicarboxyethyl)-AMP <=> Fumarate + AMP (R01083, EC 4.3.2.2). Catalysed by adenylosuccinate lyase: CDC45_13855.
  L-Aspartate => N-Carbamoyl-L-aspartate. Carbamoyl phosphate + L-Aspartate <=> Orthophosphate + N-Carbamoyl-L-aspartate (R01397, EC 2.1.3.2). Catalysed by aspartate carbamoyltransferase catalytic subunit: CDC45_03510.
  L-Aspartate => N-(L-Arginino)succinate. ATP + L-Citrulline + L-Aspartate <=> AMP + Diphosphate + N-(L-Arginino)succinate (R01954, EC 6.3.4.5). Catalysed by argininosuccinate synthase: CDC45_12990.
  N-(L-Arginino)succinate => Fumarate. N-(L-Arginino)succinate <=> Fumarate + L-Arginine (R01086, EC 4.3.2.1). Catalysed by argininosuccinate lyase: argH (CDC45_12040).

Compounds on the reference map, across all species
Ammonia; Pyruvate; L-Glutamate; 2-Oxoglutarate; Oxaloacetate; L-Alanine; Succinate; L-Aspartate; L-Glutamine; Fumarate; L-Asparagine; Citrate; Carbamoyl phosphate; Succinate semialdehyde; 4-Aminobutanoate; D-Glucosamine 6-phosphate; D-Aspartate; N-Carbamoyl-L-aspartate; 2-Oxoglutaramate; N-Acetyl-L-aspartate; 2-Oxosuccinamate; 5-Phosphoribosylamine; N-(L-Arginino)succinate; N6-(1,2-Dicarboxyethyl)-AMP; (S)-1-Pyrroline-5-carboxylate; N-Acetylaspartylglutamate; beta-Citryl-L-glutamate; N-Acetylaspartylglutamylglutamate

The pathway described above: Alanine, aspartate and glutamate metabolism - Ralstonia pseudosolanacearum RS 476
KEGG pathway rpu00250
Class: Metabolism > Amino acid metabolism

Related pathways
  Glycolysis / Gluconeogenesis; Citrate cycle (TCA cycle); Arginine biosynthesis; Purine metabolism; Pyrimidine metabolism; Glycine, serine and threonine metabolism; Monobactam biosynthesis; Lysine biosynthesis; Arginine and proline metabolism; Histidine metabolism; beta-Alanine metabolism; Cyanoamino acid metabolism; D-Amino acid metabolism; Glutathione metabolism; Amino sugar and nucleotide sugar metabolism; Pyruvate metabolism; Glyoxylate and dicarboxylate metabolism; Butanoate metabolism; C5-Branched dibasic acid metabolism; Nicotinate and nicotinamide metabolism; Pantothenate and CoA biosynthesis; Porphyrin metabolism; Nitrogen metabolism
